Vitamin B6 metabolism in Blautia sp. CAG:257 (metagenomic species pangenome msp_0052)
Subsystem of Gut microbiome atlas model msp_0052, a genome-scale metabolic model of Blautia sp. CAG:257 (metagenomic species pangenome msp_0052). It holds 8 reactions.
The model file names no subsystems; reactions are grouped by the subsystem or pathway that their identifiers have in BiGG, VMH, KEGG or MetaCyc, so a group may be only a fragment of its pathway.

reaction | equation | compartment | EC | gene rule | PMID
ATP:pyridoxal 5'-phosphotransferase | ATP + Pyridoxal → ADP + Pyridoxal phosphate | cytosol | 2.7.1.35 | - | -
ATP:pyridoxal 5'-phosphotransferase | ATP + Pyridoxol → ADP + Pyridoxine phosphate | cytosol | 2.7.1.35 | - | -
ATP:pyridoxal 5'-phosphotransferase | ATP + PM → ADP + Pyridoxamine phosphate | cytosol | 2.7.1.35 | - | -
4-Pyridoxolactone lactonohydrolase | H2O + 4-Pyridoxolactone → H+ + 4-Pyridoxate | cytosol | 3.1.1.27 | - | -
O-Phospho-4-hydroxy-L-threonine:2-oxoglutarate aminotransferase | 2-Oxoglutarate + 4-(Phosphonooxy)-threonine ⇌ L-Glutamate + 2-Oxo-3-hydroxy-4-phosphobutanoate | cytosol | 2.6.1.52 | - | -
O-Phospho-4-hydroxy-L-threonine phospho-lyase (adding water) | H2O + 4-(Phosphonooxy)-threonine → Phosphate + H+ + 4-Hydroxy-L-threonine | cytosol | 4.2.3.1 | - | -
NAD-dependent threonine 4-phosphate dehydrogenase | NAD + 4-(Phosphonooxy)-threonine ⇌ NADH + H+ + 2-Amino-3-oxo-4-phosphonooxybutyrate | cytosol | 1.1.1.262 | - | -
rxn05116 | H+ + 2-Amino-3-oxo-4-phosphonooxybutyrate → CO2 + 3-Amino-2-oxopropyl phosphate | cytosol | - | - | -